Cardiolipin Biosynthesis CL(11:0/i-16:0/22:0/25:0) (SMP0262650)

Organism: Mus musculus
Category: Metabolite Pathway / Metabolic

Description
Cardiolipin (CL) is an important component of the inner mitochondrial membrane where it constitutes about 20% of the total lipid composition. It is essential for the optimal function of numerous enzymes that are involved in mitochondrial energy metabolism (Wikipedia). Cardiolipin biosynthesis occurs mainly in the mitochondria, but there also exists an alternative synthesis route for CDP-diacylglycerol that takes place in the endoplasmic reticulum. This second route may supplement this pathway. All membrane-localized enzymes are coloured dark green in the image. First, dihydroxyacetone phosphate (or glycerone phosphate) from glycolysis is used by the cytosolic enzyme glycerol-3-phosphate dehydrogenase [NAD(+)] to synthesize sn-glycerol 3-phosphate. Second, the mitochondrial outer membrane enzyme glycerol-3-phosphate acyltransferase esterifies an acyl-group to the sn-1 position of sn-glycerol 3-phosphate to form 1-acyl-sn-glycerol 3-phosphate (lysophosphatidic acid or LPA). Third, the enzyme 1-acyl-sn-glycerol-3-phosphate acyltransferase converts LPA into phosphatidic acid (PA or 1,2-diacyl-sn-glycerol 3-phosphate) by esterifying an acyl-group to the sn-2 position of the glycerol backbone. PA is then transferred to the inner mitochondrial membrane to continue cardiolipin synthesis. Fourth, magnesium-dependent phosphatidate cytidylyltransferase catalyzes the conversion of PA into CDP-diacylglycerol. Fifth, CDP-diacylglycerol--glycerol-3-phosphate 3-phosphatidyltransferase synthesizes phosphatidylglycerophosphate (PGP). Sixth, phosphatidylglycerophosphatase and protein-tyrosine phosphatase dephosphorylates PGP to form phosphatidylglycerol (PG). Last, cardiolipin synthase catalyzes the synthesis of cardiolipin by transferring a phosphatidyl group from a second CDP-diacylglycerol to PG. It requires a divalent metal cation cofactor.

References
PMID 3027100, PMID 3755721, PMID 3015943, PMID 1721057, PMID 16682971, PMID 16141072